One subsystem of AGORA2 Staphylococcus aureus M0340, a genome-scale metabolic model of Staphylococcus aureus M0340, version 2.01: 8 reactions and 8 genes.

1. L-alanine dehydrogenase, EC 1.4.1.1
   L-alanine + H2O + NAD+ => H+ + NADH + Ammonium + Pyruvate  (cytosol)
   Genes: 1157024.3.2113.peg or 1157024.3.2441.peg

2. Alanine Racemase, EC 5.1.1.1
   L-alanine <=> D-alanine  (cytosol)
   Genes: 1157024.3.31.peg

3. D-alanine--D-alanine ligase (EC 6.3.2.4)
   2 D-alanine + ATP => ADP + D-Alanyl-D-alanine + H+ + phosphate  (cytosol)

4. Argininosuccinate Lyase, EC 4.3.2.1
   N(omega)-(L-Arginino)succinate <=> L-arginine + Fumarate  (cytosol)
   Genes: 1157024.3.1563_26.peg or 1157024.3.2639_25.peg

5. Argininosuccinate Synthase, EC 6.3.4.5
   L-aspartate + ATP + L-citrulline => AMP + N(omega)-(L-Arginino)succinate + H+ + Diphosphate  (cytosol)
   Genes: 1157024.3.1564_23.peg

6. Asparagine Synthase (Glutamine-Hydrolysing), EC 6.3.5.4
   L-aspartate + ATP + L-glutamine + H2O => AMP + L-asparagine + L-glutamate + H+ + Diphosphate  (cytosol)

7. L-Asparagine Amidohydrolase / Cyanoamino Acid Metabolism / Nitrogen Metabolism Ec:3.5.1.1 Ec:3.5.1.38
   L-asparagine + H2O => L-aspartate + Ammonium  (cytosol)
   Genes: 1157024.3.2152_15.peg

8. Aspartate Transaminase, EC 2.6.1.1
   2-Oxoglutarate + L-aspartate <=> L-glutamate + Oxaloacetate  (cytosol)
   Genes: 1157024.3.2668.peg

Subsystem: Alanine and aspartate metabolism